One subsystem of AGORA 1.03 Enterococcus hirae ATCC 9790, a genome-scale metabolic model of Enterococcus hirae ATCC 9790: 5 reactions and 8 genes.

1. Alanyl Aminopeptidase (Cys-Gly), EC 3.4.11.1, 3.4.11.2, 3.4.11.23
   L-cysteinylglycine + Water → L-cysteine + Glycine  (cytosol)
   Genes: g.27747.CDS.441 or g.27747.CDS.373 or g.27747.CDS.1925 or (g.27747.CDS.1925 or g.27747.CDS.1423) or g.27747.CDS.1654

2. Gamma-Glutamylcysteine Synthetase, EC 6.3.2.2
   ATP + L-cysteine + L-glutamate(1-) → ADP + gamma-L-Glutamyl-L-cysteine + proton + hydrogenphosphate  (cytosol)
   Genes: g.27747.CDS.713

3. Glutathione Synthetase, EC 6.3.2.3
   ATP + gamma-L-Glutamyl-L-cysteine + Glycine → ADP + Reduced glutathione + proton + hydrogenphosphate  (cytosol)
   Genes: g.27747.CDS.713

4. Glutathione Peroxidase
   2 Reduced glutathione + Hydrogen peroxide → Oxidized glutathione + 2 Water  (cytosol)
   Genes: g.27747.CDS.628 or g.27747.CDS.628

5. glutathione disulfide reductase
   2 Reduced glutathione + Nicotinamide adenine dinucleotide phosphate ⇌ Oxidized glutathione + proton + Nicotinamide adenine dinucleotide phosphate - reduced  (cytosol)
   Genes: g.27747.CDS.608

Subsystem: Glutathione metabolism